One subsystem of Rectum.out.p_ctg.gfa.seq.fa.len.circular.fa.121 (ParkinsonLab/ChickenGIT_modeling), a genome-scale metabolic model of an organism or community that the file does not name: 51 reactions and 7 genes.

1. Dodecanoyl-[acyl-carrier protein]:malonyl-CoA C-acyltransferase(decarboxylating, oxoacyl- and enoyl-reducing), EC 2.3.1.85, 2.3.1.86
   H+ + NADH + (2E)-Dodecenoyl-[acp] → NAD + Dodecanoyl-ACP  (cytosol)
   Genes: Rectum_out_p_ctg_gfa_seq_fa_len_circular_1126705_1125194 or Rectum_out_p_ctg_gfa_seq_fa_len_circular_1461831_1463360 or Rectum_out_p_ctg_gfa_seq_fa_len_circular_242248_243012 or Rectum_out_p_ctg_gfa_seq_fa_len_circular_613918_613181
   KEGG R04724; MetaNetX MNXR109080

2. dodecanoyl-[acyl-carrier-protein]:malonyl-[acyl-carrier-protein] C-acyltransferase (decarboxylating), EC 2.3.1.179, 2.3.1.41
   H+ + Dodecanoyl-ACP + Malonyl-acyl-carrierprotein- → CO2 + 3-oxotetradecanoyl-acp + ACP  (cytosol)
   Genes: Rectum_out_p_ctg_gfa_seq_fa_len_circular_1126705_1125194 or Rectum_out_p_ctg_gfa_seq_fa_len_circular_1461831_1463360 or Rectum_out_p_ctg_gfa_seq_fa_len_circular_612642_611416 or Rectum_out_p_ctg_gfa_seq_fa_len_circular_613918_613181 or Rectum_out_p_ctg_gfa_seq_fa_len_circular_615888_614971
   KEGG R04726; MetaNetX MNXR109082

3. Dodecanoyl-[acyl-carrier-protein] hydrolase, EC 3.1.2.21
   H2O + Dodecanoyl-ACP → H+ + ACP + ddca  (cytosol)
   Genes: Rectum_out_p_ctg_gfa_seq_fa_len_circular_552596_550383
   KEGG R04014; MetaNetX MNXR108591

4. (3R)-3-Hydroxybutanoyl-[acyl-carrier-protein] hydro-lyase, EC 4.2.1.59, 4.2.1.58, 4.2.1.60, 4.2.1.61
   (R)-3-Hydroxybutanoyl-[acyl-carrier protein] → H2O + But-2-enoyl-[acyl-carrier protein]  (cytosol)
   KEGG R04428; MetaNetX MNXR94886

5. Butyryl-[acyl-carrier protein]:malonyl-CoA C-acyltransferase(decarboxylating, oxoacyl- and enoyl-reducing), EC 2.3.1.85, 2.3.1.86
   H+ + NADH + But-2-enoyl-[acyl-carrier protein] → NAD + Butyryl-ACP  (cytosol)
   Genes: Rectum_out_p_ctg_gfa_seq_fa_len_circular_1126705_1125194 or Rectum_out_p_ctg_gfa_seq_fa_len_circular_1461831_1463360 or Rectum_out_p_ctg_gfa_seq_fa_len_circular_242248_243012 or Rectum_out_p_ctg_gfa_seq_fa_len_circular_613918_613181
   KEGG R04429; MetaNetX MNXR108883

6. butyryl-[acyl-carrier protein]:malonyl-[acyl-carrier-protein] C-acyltransferase (decarboxylating), EC 2.3.1.179, 2.3.1.41
   H+ + Butyryl-ACP + Malonyl-acyl-carrierprotein- → CO2 + 3-Oxohexanoyl-[acp] + ACP  (cytosol)
   Genes: Rectum_out_p_ctg_gfa_seq_fa_len_circular_1126705_1125194 or Rectum_out_p_ctg_gfa_seq_fa_len_circular_1461831_1463360 or Rectum_out_p_ctg_gfa_seq_fa_len_circular_612642_611416 or Rectum_out_p_ctg_gfa_seq_fa_len_circular_613918_613181 or Rectum_out_p_ctg_gfa_seq_fa_len_circular_615888_614971
   KEGG R04952; MetaNetX MNXR109245

7. 3-hydroxyacyl-[acyl-carrier-protein] dehydratase (n-C4:0), EC 4.2.1.59, 4.2.1.58, 4.2.1.60, 4.2.1.61
   (R)-3-Hydroxyacyl-[acyl-carrier protein] ⇌ H2O + But-2-enoyl-[acyl-carrier protein]  (cytosol)

8. (3R)-3-Hydroxybutanoyl-[acyl-carrier-protein] hydro-lyase, EC 2.3.1.85, 2.3.1.86
   D-3-Hydroxyhexanoyl-[acp] ⇌ H2O + (2E)-Hexenoyl-[acp]  (cytosol)
   Genes: Rectum_out_p_ctg_gfa_seq_fa_len_circular_1126705_1125194 or Rectum_out_p_ctg_gfa_seq_fa_len_circular_1461831_1463360 or Rectum_out_p_ctg_gfa_seq_fa_len_circular_613918_613181
   KEGG R04954; MetaNetX MNXR94887

9. Hexanoyl-[acyl-carrier protein]:malonyl-CoA C-acyltransferase(decarboxylating, oxoacyl- and enoyl-reducing), EC 2.3.1.85, 2.3.1.86
   H+ + NADH + (2E)-Hexenoyl-[acp] → NAD + Hexanoyl-ACP  (cytosol)
   Genes: Rectum_out_p_ctg_gfa_seq_fa_len_circular_1126705_1125194 or Rectum_out_p_ctg_gfa_seq_fa_len_circular_1461831_1463360 or Rectum_out_p_ctg_gfa_seq_fa_len_circular_242248_243012 or Rectum_out_p_ctg_gfa_seq_fa_len_circular_613918_613181
   KEGG R04955; MetaNetX MNXR109246

10. hexanoyl-[acyl-carrier protein]:malonyl-[acyl-carrier-protein] C-acyltransferase (decarboxylating), EC 2.3.1.179, 2.3.1.41
   H+ + Hexanoyl-ACP + Malonyl-acyl-carrierprotein- → CO2 + 3-oxooctanoyl-acp + ACP  (cytosol)
   Genes: Rectum_out_p_ctg_gfa_seq_fa_len_circular_1126705_1125194 or Rectum_out_p_ctg_gfa_seq_fa_len_circular_1461831_1463360 or Rectum_out_p_ctg_gfa_seq_fa_len_circular_612642_611416 or Rectum_out_p_ctg_gfa_seq_fa_len_circular_613918_613181 or Rectum_out_p_ctg_gfa_seq_fa_len_circular_615888_614971
   KEGG R04957; MetaNetX MNXR109248

11. (3R)-3-Hydroxypalmitoyl-[acyl-carrier-protein] hydro-lyase, EC 2.3.1.85, 2.3.1.86
   R-3-hydroxypalmitoyl-acyl-carrierprotein- ⇌ H2O + (2E)-Hexadecenoyl-[acp]  (cytosol)
   Genes: Rectum_out_p_ctg_gfa_seq_fa_len_circular_1126705_1125194 or Rectum_out_p_ctg_gfa_seq_fa_len_circular_1461831_1463360 or Rectum_out_p_ctg_gfa_seq_fa_len_circular_613918_613181
   KEGG R04544; MetaNetX MNXR94881

12. Hexadecanoyl-[acyl-carrier protein]:malonyl-CoA C-acyltransferase(decarboxylating, oxoacyl- and enoyl-reducing), EC 2.3.1.85, 2.3.1.86
   H+ + NADH + (2E)-Hexadecenoyl-[acp] → NAD + hexadecanoyl-acp  (cytosol)
   Genes: Rectum_out_p_ctg_gfa_seq_fa_len_circular_1126705_1125194 or Rectum_out_p_ctg_gfa_seq_fa_len_circular_1461831_1463360 or Rectum_out_p_ctg_gfa_seq_fa_len_circular_242248_243012 or Rectum_out_p_ctg_gfa_seq_fa_len_circular_613918_613181
   KEGG R04969; MetaNetX MNXR109258

13. trans hexadecenoyl-[acp] reductase, EC 1.3.1.9
   H+ + NADH + (2E)-Hexadecenoyl-[acp] → NAD + Palmitoyl-ACP  (cytosol)
   Genes: Rectum_out_p_ctg_gfa_seq_fa_len_circular_242248_243012

14. 3-oxoacyl-[acyl-carrier-protein] synthase (n-C18:0), EC 2.3.1.179, 2.3.1.41
   H+ + Malonyl-acyl-carrierprotein- + Palmitoyl-ACP → CO2 + ACP + 3-Oxooctadecanoyl-[acyl-carrier protein]  (cytosol)
   Genes: Rectum_out_p_ctg_gfa_seq_fa_len_circular_612642_611416

15. (3R)-3-Hydroxybutanoyl-[acyl-carrier-protein] hydro-lyase, EC 2.3.1.85, 2.3.1.86
   (R)-3-Hydroxydecanoyl-[acyl-carrier protein] ⇌ H2O + (2E)-Decenoyl-[acp]  (cytosol)
   Genes: Rectum_out_p_ctg_gfa_seq_fa_len_circular_1126705_1125194 or Rectum_out_p_ctg_gfa_seq_fa_len_circular_1461831_1463360 or Rectum_out_p_ctg_gfa_seq_fa_len_circular_613918_613181
   KEGG R04535; MetaNetX MNXR94876

16. Decanoyl-[acyl-carrier protein]:malonyl-CoA C-acyltransferase(decarboxylating, oxoacyl- and enoyl-reducing), EC 2.3.1.85, 2.3.1.86
   H+ + NADH + (2E)-Decenoyl-[acp] → NAD + Decanoyl-ACP  (cytosol)
   Genes: Rectum_out_p_ctg_gfa_seq_fa_len_circular_1126705_1125194 or Rectum_out_p_ctg_gfa_seq_fa_len_circular_1461831_1463360 or Rectum_out_p_ctg_gfa_seq_fa_len_circular_242248_243012 or Rectum_out_p_ctg_gfa_seq_fa_len_circular_613918_613181
   KEGG R04961; MetaNetX MNXR109252

17. Decanoyl-[acyl-carrier protein]:malonyl-[acyl-carrier-protein] C-acyltransferase (decarboxylating), EC 2.3.1.179, 2.3.1.41
   H+ + Decanoyl-ACP + Malonyl-acyl-carrierprotein- → CO2 + 3-oxododecanoyl-acp + ACP  (cytosol)
   Genes: Rectum_out_p_ctg_gfa_seq_fa_len_circular_1126705_1125194 or Rectum_out_p_ctg_gfa_seq_fa_len_circular_1461831_1463360 or Rectum_out_p_ctg_gfa_seq_fa_len_circular_612642_611416 or Rectum_out_p_ctg_gfa_seq_fa_len_circular_613918_613181 or Rectum_out_p_ctg_gfa_seq_fa_len_circular_615888_614971
   KEGG R04963; MetaNetX MNXR109254

18. fatty-acyl-ACP hydrolase, EC 3.1.2.14
   H2O + Decanoyl-ACP → H+ + ACP + Decanoate  (cytosol)
   KEGG R08158; MetaNetX MNXR111735

19. (3R)-3-Hydroxybutanoyl-[acyl-carrier-protein] hydro-lyase, EC 2.3.1.85, 2.3.1.86
   (R)-3-Hydroxyoctanoyl-[acyl-carrier protein] → H2O + (2E)-Octenoyl-[acp]  (cytosol)
   Genes: Rectum_out_p_ctg_gfa_seq_fa_len_circular_1126705_1125194 or Rectum_out_p_ctg_gfa_seq_fa_len_circular_1461831_1463360 or Rectum_out_p_ctg_gfa_seq_fa_len_circular_613918_613181
   KEGG R04537; MetaNetX MNXR94888

20. Octanoyl-[acyl-carrier protein]:malonyl-CoA C-acyltransferase(decarboxylating, oxoacyl- and enoyl-reducing), EC 2.3.1.85, 2.3.1.86
   H+ + NADH + (2E)-Octenoyl-[acp] → NAD + Octanoyl-ACP  (cytosol)
   Genes: Rectum_out_p_ctg_gfa_seq_fa_len_circular_1126705_1125194 or Rectum_out_p_ctg_gfa_seq_fa_len_circular_1461831_1463360 or Rectum_out_p_ctg_gfa_seq_fa_len_circular_242248_243012 or Rectum_out_p_ctg_gfa_seq_fa_len_circular_613918_613181
   KEGG R04958; MetaNetX MNXR109249

21. Octanoyl-[acyl-carrier protein]:malonyl-[acyl-carrier-protein] C-acyltransferase (decarboxylating), EC 2.3.1.179, 2.3.1.41
   H+ + Octanoyl-ACP + Malonyl-acyl-carrierprotein- → CO2 + 3-oxodecanoyl-acp + ACP  (cytosol)
   Genes: Rectum_out_p_ctg_gfa_seq_fa_len_circular_1126705_1125194 or Rectum_out_p_ctg_gfa_seq_fa_len_circular_1461831_1463360 or Rectum_out_p_ctg_gfa_seq_fa_len_circular_612642_611416 or Rectum_out_p_ctg_gfa_seq_fa_len_circular_613918_613181 or Rectum_out_p_ctg_gfa_seq_fa_len_circular_615888_614971
   KEGG R04960; MetaNetX MNXR109251

22. fatty-acyl-ACP hydrolase, EC 3.1.2.14
   H2O + Octanoyl-ACP → H+ + ACP + octanoate  (cytosol)
   KEGG R08157; MetaNetX MNXR111734

23. (3R)-3-Hydroxypalmitoyl-[acyl-carrier-protein] hydro-lyase, EC 2.3.1.85, 2.3.1.86
   HMA ⇌ H2O + (2E)-Tetradecenoyl-[acp]  (cytosol)
   Genes: Rectum_out_p_ctg_gfa_seq_fa_len_circular_1126705_1125194 or Rectum_out_p_ctg_gfa_seq_fa_len_circular_1461831_1463360 or Rectum_out_p_ctg_gfa_seq_fa_len_circular_613918_613181
   KEGG R04568; MetaNetX MNXR94879

24. Tetradecanoyl-[acyl-carrier protein]:malonyl-CoA C-acyltransferase(decarboxylating, oxoacyl- and enoyl-reducing), EC 2.3.1.85, 2.3.1.86
   H+ + NADH + (2E)-Tetradecenoyl-[acp] → NAD + Myristoyl-ACP  (cytosol)
   Genes: Rectum_out_p_ctg_gfa_seq_fa_len_circular_1126705_1125194 or Rectum_out_p_ctg_gfa_seq_fa_len_circular_1461831_1463360 or Rectum_out_p_ctg_gfa_seq_fa_len_circular_242248_243012 or Rectum_out_p_ctg_gfa_seq_fa_len_circular_613918_613181
   KEGG R04966; MetaNetX MNXR109255

25. Tetradecanoyl-[acyl-carrier protein]:malonyl-[acyl-carrier-protein] C-acyltransferase (decarboxylating), EC 2.3.1.179, 2.3.1.41
   H+ + Myristoyl-ACP + Malonyl-acyl-carrierprotein- → CO2 + 3-oxohexadecanoyl-acp + ACP  (cytosol)
   Genes: Rectum_out_p_ctg_gfa_seq_fa_len_circular_1126705_1125194 or Rectum_out_p_ctg_gfa_seq_fa_len_circular_1461831_1463360 or Rectum_out_p_ctg_gfa_seq_fa_len_circular_612642_611416 or Rectum_out_p_ctg_gfa_seq_fa_len_circular_613918_613181 or Rectum_out_p_ctg_gfa_seq_fa_len_circular_615888_614971
   KEGG R04968; MetaNetX MNXR109257

26. fatty-acyl-ACP hydrolase, EC 3.1.2.14
   H2O + Myristoyl-ACP → H+ + ACP + Myristic acid  (cytosol)
   KEGG R08159; MetaNetX MNXR111736

27. acyl-[acyl-carrier-protein]:NAD+ oxidoreductase, EC 1.3.1.9
   H+ + NADH + trans-2,3-Dehydroacyl-[acyl-carrier protein] → NAD + Acyl-[acyl-carrier protein]  (cytosol)
   Genes: Rectum_out_p_ctg_gfa_seq_fa_len_circular_242248_243012
   KEGG R01403; MetaNetX MNXR106970

28. (3R)-3-Hydroxypalmitoyl-[acyl-carrier protein] hydro-lyase, EC 4.2.1.59, 4.2.1.58, 4.2.1.60, 4.2.1.61
   R-3-hydroxypalmitoyl-acyl-carrierprotein- ⇌ H2O + 2-Hexadecenoyl-[acyl-carrier protein]  (cytosol)

29. rxn07579, EC 1.3.1.9
   H+ + NADH + (2E)-Octadecenoyl-[acp] → NAD + Stearoyl-[acyl-carrier protein]  (cytosol)
   Genes: Rectum_out_p_ctg_gfa_seq_fa_len_circular_242248_243012
   KEGG R07765; MetaNetX MNXR111353

30. RXN-9548, EC 3.1.2.14
   H2O + Stearoyl-[acyl-carrier protein] → H+ + ACP + ocdca  (cytosol)

31. 3-hydroxyacyl-[acyl-carrier-protein] dehydratase (n-C12:1), EC 4.2.1.59, 4.2.1.58, 4.2.1.60, 4.2.1.61
   (R)-3-hydroxy-cis-dodec-5-enoyl-[acyl-carrier protein] → H2O + trans-3-cis-5-dodecenoyl-[acyl-carrier protein]  (cytosol)

32. enoyl-[acyl-carrier-protein] reductase (NADH) (n-C12:1), EC 1.3.1.9
   H+ + NADH + trans-3-cis-5-dodecenoyl-[acyl-carrier protein] ⇌ NAD + cis-dodec-5-enoyl-[acyl-carrier protein]  (cytosol)
   Genes: Rectum_out_p_ctg_gfa_seq_fa_len_circular_242248_243012

33. 3-oxoacyl-[acyl-carrier-protein] synthase (n-C14:1), EC 2.3.1.179, 2.3.1.41
   H+ + Malonyl-acyl-carrierprotein- + cis-dodec-5-enoyl-[acyl-carrier protein] → CO2 + ACP + 3-oxo-cis-myristol-7-eoyl-[acyl-carrier protein]  (cytosol)
   Genes: Rectum_out_p_ctg_gfa_seq_fa_len_circular_612642_611416

34. 3-hydroxyacyl-[acyl-carrier-protein] dehydratase (n-C14:1), EC 4.2.1.59, 4.2.1.58, 4.2.1.60, 4.2.1.61
   (R)-3-hydroxy-cis-myristol-7-eoyl-[acyl-carrier protein] → H2O + trans-3-cis-7-myristoleoyl-[acyl-carrier protein]  (cytosol)

35. enoyl-[acyl-carrier-protein] reductase (NADH) (n-C14:1), EC 1.3.1.9
   H+ + NADH + trans-3-cis-7-myristoleoyl-[acyl-carrier protein] ⇌ NAD + Tetradecenoyl-ACP  (cytosol)
   Genes: Rectum_out_p_ctg_gfa_seq_fa_len_circular_242248_243012

36. 3-oxoacyl-[acyl-carrier-protein] synthase (n-C16:1), EC 2.3.1.179, 2.3.1.41
   H+ + Malonyl-acyl-carrierprotein- + Tetradecenoyl-ACP → CO2 + ACP + 3-oxo-cis-palm-9-eoyl-[acyl-carrier protein]  (cytosol)
   Genes: Rectum_out_p_ctg_gfa_seq_fa_len_circular_612642_611416

37. 3-hydroxyacyl-[acyl-carrier-protein] dehydratase (n-C16:1), EC 4.2.1.59, 4.2.1.58, 4.2.1.60, 4.2.1.61
   (R)-3-hydroxy-cis-palm-9-eoyl-[acyl-carrier protein] → H2O + trans-3-cis-9-palmitoleoyl-[acyl-carrier protein]  (cytosol)

38. enoyl-[acyl-carrier-protein] reductase (NADH) (n-C16:1), EC 1.3.1.9
   H+ + NADH + trans-3-cis-9-palmitoleoyl-[acyl-carrier protein] ⇌ NAD + Hexadecenoyl-ACP  (cytosol)
   Genes: Rectum_out_p_ctg_gfa_seq_fa_len_circular_242248_243012

39. 3-oxoacyl-[acyl-carrier-protein] synthase (n-C18:1), EC 2.3.1.179, 2.3.1.41
   H+ + Malonyl-acyl-carrierprotein- + Hexadecenoyl-ACP → CO2 + ACP + 3-oxo-cis-vacc-11-enoyl-[acyl-carrier protein]  (cytosol)
   Genes: Rectum_out_p_ctg_gfa_seq_fa_len_circular_612642_611416

40. 3-hydroxyacyl-[acyl-carrier-protein] dehydratase (n-C18:0), EC 4.2.1.59, 4.2.1.58, 4.2.1.60, 4.2.1.61
   R-3-Hydroxyoctadecanoyl-acyl-carrierprotein- → H2O + trans-octadec-2-enoyl-[acyl-carrier protein]  (cytosol)
   KEGG R07764; MetaNetX MNXR94883

41. 3-hydroxyacyl-[acyl-carrier-protein] dehydratase (n-C18:1), EC 4.2.1.59, 4.2.1.58, 4.2.1.60, 4.2.1.61
   (R)-3-hydroxy-cis-vacc-11-enoyl-[acyl-carrier protein] → H2O + trans-3-cis-11-vacceoyl-[acyl-carrier protein]  (cytosol)

42. enoyl-[acyl-carrier-protein] reductase (NADH) (n-C18:1), EC 1.3.1.9
   H+ + NADH + trans-3-cis-11-vacceoyl-[acyl-carrier protein] ⇌ NAD + Octadecenoyl-ACP  (cytosol)
   Genes: Rectum_out_p_ctg_gfa_seq_fa_len_circular_242248_243012

43. 3-oxoacyl-[acyl-carrier-protein] synthase (n-C12:1), EC 2.3.1.179, 2.3.1.41
   H+ + Malonyl-acyl-carrierprotein- + cis-dec-3-enoyl-[acyl-carrier protein] → CO2 + ACP + 3-oxo-cis-dodec-5-enoyl-[acyl-carrier protein]  (cytosol)
   Genes: Rectum_out_p_ctg_gfa_seq_fa_len_circular_612642_611416

44. fatty-acyl-ACP hydrolase, EC 3.1.2.14
   H2O + Octadecanoyl-ACP → H+ + ACP + ocdca  (cytosol)

45. b-ketoacyl synthetase (Iso-C14:0), EC 2.3.1.179, 2.3.1.41
   12 H+ + 8 NADPH + 4 Malonyl-acyl-carrierprotein- + Iso-C6:0 ACP → 4 H2O + 4 CO2 + 8 NADP + 4 ACP + Iso-C14:0 ACP  (cytosol)
   Genes: Rectum_out_p_ctg_gfa_seq_fa_len_circular_612642_611416

46. b-ketoacyl synthetase (Iso-C15:0), EC 2.3.1.179, 2.3.1.41
   12 H+ + 8 NADPH + 4 Malonyl-acyl-carrierprotein- + Iso-C7:0 ACP → 4 H2O + 4 CO2 + 8 NADP + 4 ACP + iso-C15:0 ACP  (cytosol)
   Genes: Rectum_out_p_ctg_gfa_seq_fa_len_circular_612642_611416

47. b-ketoacyl synthetase (C15:0), EC 2.3.1.179, 2.3.1.41
   15 H+ + 10 NADPH + 5 Malonyl-acyl-carrierprotein- + Fatty Acid (n-C5:0 ACP) → 5 H2O + 5 CO2 + 10 NADP + 5 ACP + pentadecanoyl-ACP (n-C15:0ACP)  (cytosol)
   Genes: Rectum_out_p_ctg_gfa_seq_fa_len_circular_612642_611416

48. b-ketoacyl synthetase (Iso-C16:0), EC 2.3.1.179, 2.3.1.41
   15 H+ + 10 NADPH + 5 Malonyl-acyl-carrierprotein- + Iso-C6:0 ACP → 5 H2O + 5 CO2 + 10 NADP + 5 ACP + Iso-C16:0 ACP  (cytosol)
   Genes: Rectum_out_p_ctg_gfa_seq_fa_len_circular_612642_611416

49. b-ketoacyl synthetase (C17:0), EC 2.3.1.179, 2.3.1.41
   18 H+ + 12 NADPH + 6 Malonyl-acyl-carrierprotein- + Fatty Acid (n-C5:0 ACP) → 6 H2O + 6 CO2 + 12 NADP + 6 ACP + heptadecanoyl-ACP (n-C17:0ACP)  (cytosol)
   Genes: Rectum_out_p_ctg_gfa_seq_fa_len_circular_612642_611416

50. MALONYL-ACPDECARBOX-RXN, EC 2.3.1.179, 2.3.1.41
   H+ + Malonyl-acyl-carrierprotein- → CO2 + Acetyl-ACP  (cytosol)
   Genes: Rectum_out_p_ctg_gfa_seq_fa_len_circular_612642_611416

51. Acyl-[acyl-carrier-protein]:malonyl-[acyl-carrier-protein] C-acyltransferase (decarboxylating), EC 2.3.1.179, 2.3.1.41
   H+ + Malonyl-acyl-carrierprotein- + Acetyl-ACP → CO2 + Acetoacetyl-ACP + ACP  (cytosol)
   Genes: Rectum_out_p_ctg_gfa_seq_fa_len_circular_1126705_1125194 or Rectum_out_p_ctg_gfa_seq_fa_len_circular_1461831_1463360 or Rectum_out_p_ctg_gfa_seq_fa_len_circular_612642_611416 or Rectum_out_p_ctg_gfa_seq_fa_len_circular_613918_613181 or Rectum_out_p_ctg_gfa_seq_fa_len_circular_615888_614971
   KEGG R04355; MetaNetX MNXR100912

Subsystem: palmitoleate biosynthesis I (from (5Z)-dodec-5-enoate)